One subsystem of AGORA2 Campylobacter coli 1909, a genome-scale metabolic model of Campylobacter coli 1909, version 2.01: 19 reactions and 8 genes.

reaction | equation | compartment | EC | gene rule | PMID
S-adenosylmethione:2-demthylmenaquinone methyltransferase (menaquinone 8) | 2-Demethylmenaquinone 8 + S-Adenosyl-L-methionine <-> S-Adenosyl-L-homocysteine + H+ + Menaquinone 8 | cytosol | - | 887295.3.1403.peg | -
Chorismate dehydratase | chorismate -> 3-[(1-Carboxyvinyl)oxy]benzoate + H2O | cytosol | - | 887295.3.651.peg | -
Aminodeoxyfutalosine synthase | 3-[(1-Carboxyvinyl)oxy]benzoate + S-Adenosyl-L-methionine + H2O -> 6-Amino-6-deoxyfutalosine + Bicarbonate + L-methionine | cytosol | - | 887295.3.126.peg | -
Aminodeoxyfutalosine deaminase | 6-Amino-6-deoxyfutalosine + H2O -> Futalosinate + Ammonium | cytosol | - | 887295.3.836.peg | -
Futalosine hydrolase | Futalosinate + H2O -> Dehypoxanthine futalosinate + Hypoxanthine | cytosol | - | 887295.3.836.peg | -
Dehypoxanthine futalosine:S-adenosyl-L-methionine oxidoreductase (cyclizing) | S-Adenosyl-L-methionine + Dehypoxanthine futalosinate -> Cyclic dehypoxanthine futalosine + 5-Deoxyadenosine + H+ + L-methionine | cytosol | - | 887295.3.176.peg | -
1,4-dihydroxy-6-naphthoate synthase (predicted reaction) | Cyclic dehypoxanthine futalosine -> 1,4-dihydroxy-6-naphthoate + D-Glyceraldehyde | cytosol | - | 887295.3.716.peg | -
1,4-dihydroxy-6-naphthoate octaprenyltransferase (predicted reaction) | 1,4-dihydroxy-6-naphthoate + H+ + all-trans-Octaprenyl diphosphate -> 2-Demethylmenaquinol 8 + CO2 + Diphosphate | cytosol | - | 887295.3.95.peg or 887295.3.256.peg | -
S-adenosylmethione:2-demthylmenaquinole methyltransferase (menaquinone 8) | 2-Demethylmenaquinol 8 + S-Adenosyl-L-methionine -> S-Adenosyl-L-homocysteine + H+ + Menaquinol 8 | cytosol | 2.1.1.163 | - | -
Aminodeoxyfutalosine nucleosidase | 6-Amino-6-deoxyfutalosine + H2O -> Adenine + Dehypoxanthine futalosinate + H+ | cytosol | - | 887295.3.836.peg | -
Chorismate pyruvate lyase | chorismate -> 4-hydroxybenzoate + Pyruvate | cytosol | 4.1.3.40 | - | -
Hydroxybenzoate octaprenyltransferase | 4-hydroxybenzoate + all-trans-Octaprenyl diphosphate -> 3-Octaprenyl-4-hydroxybenzoate + Diphosphate | cytosol | 2.5.1.39 | - | -
Octaprenyl-hydroxybenzoate decarboxylase | 3-Octaprenyl-4-hydroxybenzoate + H+ -> 2-Octaprenylphenol + CO2 | cytosol | 4.1.1.- | - | -
2-Octaprenylphenol hydroxylase (anaerobic) | 2-Octaprenylphenol + 2 ATP + 3 H2O + NAD+ -> 2-Octaprenyl-6-hydroxyphenol + 2 ADP + 3 H+ + NADH + 2 phosphate | cytosol | - | - | -
2-octaprenyl-6-hydroxyphenol methylase | 2-Octaprenyl-6-hydroxyphenol + S-Adenosyl-L-methionine -> 2-Octaprenyl-6-methoxyphenol + S-Adenosyl-L-homocysteine + H+ | cytosol | 2.1.1.222, 2.1.1.64 | - | -
2-octaprenyl-6-methoxyphenol hydroxylase (anaerobic) | 2-Octaprenyl-6-methoxyphenol + 2 ATP + 3 H2O + NAD+ -> 2-Octaprenyl-6-methoxy-1,4-benzoquinol + 2 ADP + 3 H+ + NADH + 2 phosphate | cytosol | 1.14.13.- | - | -
2-Octaprenyl-6-methoxy-benzoquinol methylase | 2-Octaprenyl-6-methoxy-1,4-benzoquinol + S-Adenosyl-L-methionine -> 2-Octaprenyl-3-methyl-6-methoxy- 1,4-benzoquinol + S-Adenosyl-L-homocysteine + H+ | cytosol | 2.1.1.201 | - | -
2-Octaprenyl-3-methyl-6-methoxy-1,4-benzoquinol hydroxylase (anaerobic) | 2-Octaprenyl-3-methyl-6-methoxy- 1,4-benzoquinol + 2 ATP + 3 H2O + NAD+ -> 2-Octaprenyl-3-methyl-5-hydroxy-6-methoxy-1,4-benzoquinol + 2 ADP + 3 H+ + NADH + 2 phosphate | cytosol | 1.14.13.- | - | -
3-Dimethylubiquinonol 3-methyltransferase | 2-Octaprenyl-3-methyl-5-hydroxy-6-methoxy-1,4-benzoquinol + S-Adenosyl-L-methionine -> S-Adenosyl-L-homocysteine + H+ + Ubiquinol-8 | cytosol | 2.1.1.64 | - | -

Subsystem: Ubiquinone and other terpenoid-quinone biosynthesis